Cardiolipin Biosynthesis CL(i-15:0/a-17:0/19:0/19:0) (SMP0422283)

Organism: Mus musculus
Category: Metabolite Pathway / Metabolic

Description
Cardiolipin (CL) is an important component of the inner mitochondrial membrane where it constitutes about 20% of the total lipid composition. It is essential for the optimal function of numerous enzymes that are involved in mitochondrial energy metabolism (Wikipedia). Cardiolipin biosynthesis occurs mainly in the mitochondria, but there also exists an alternative synthesis route for CDP-diacylglycerol that takes place in the endoplasmic reticulum. This second route may supplement this pathway. All membrane-localized enzymes are coloured dark green in the image. First, dihydroxyacetone phosphate (or glycerone phosphate) from glycolysis is used by the cytosolic enzyme glycerol-3-phosphate dehydrogenase [NAD(+)] to synthesize sn-glycerol 3-phosphate. Second, the mitochondrial outer membrane enzyme glycerol-3-phosphate acyltransferase esterifies an acyl-group to the sn-1 position of sn-glycerol 3-phosphate to form 1-acyl-sn-glycerol 3-phosphate (lysophosphatidic acid or LPA). Third, the enzyme 1-acyl-sn-glycerol-3-phosphate acyltransferase converts LPA into phosphatidic acid (PA or 1,2-diacyl-sn-glycerol 3-phosphate) by esterifying an acyl-group to the sn-2 position of the glycerol backbone. PA is then transferred to the inner mitochondrial membrane to continue cardiolipin synthesis. Fourth, magnesium-dependent phosphatidate cytidylyltransferase catalyzes the conversion of PA into CDP-diacylglycerol. Fifth, CDP-diacylglycerol--glycerol-3-phosphate 3-phosphatidyltransferase synthesizes phosphatidylglycerophosphate (PGP). Sixth, phosphatidylglycerophosphatase and protein-tyrosine phosphatase dephosphorylates PGP to form phosphatidylglycerol (PG). Last, cardiolipin synthase catalyzes the synthesis of cardiolipin by transferring a phosphatidyl group from a second CDP-diacylglycerol to PG. It requires a divalent metal cation cofactor.

Reactions among these elements
1. Dihydroxyacetone phosphate + NADH => Glycerol 3-phosphate + NAD; catalyst: Glycerol-3-phosphate dehydrogenase [NAD(+)], cytoplasmic (Gpd1)
2. Isopentadecanoyl-CoA + Glycerol 3-phosphate => Coenzyme A + LysoPA(i-15:0/0:0); catalyst: Glycerol-3-phosphate acyltransferase

Proteins
Glycerol-3-phosphate dehydrogenase [NAD(+)], cytoplasmic (Gpd1, P13707); Glycerol-3-phosphate dehydrogenase [NAD(+)], cytoplasmic (Gpd1, Q5DTS5); 1-Acyl-sn-glycerol-3-phosphate acyltransferase epsilon (Agpat5, Q9D1E8); 1-acyl-sn-glycerol-3-phosphate acyltransferase epsilon (Agpat5, Q8CGN6); Phosphatidate cytidylyltransferase 2 (Cds2, Q99L43); Phosphatidate cytidylyltransferase 2 (Cds2, Q6NSU1); CDP-diacylglycerol--glycerol-3-phosphate 3-phosphatidyltransferase, mitochondrial (Pgs1, Q8BHF7); CDP-diacylglycerol--glycerol-3-phosphate 3-phosphatidyltransferase, mitochondrial (Pgs1, Q8R4R7); Phosphatidylglycerophosphatase and protein-tyrosine phosphatase 1 (Ptpmt1, Q66GT5); Phosphatidylglycerophosphatase and protein-tyrosine phosphatase 1 (Ptpmt1, Q9D622); Glycerol-3-phosphate acyltransferase; Cardiolipin synthase

Genes in the diagram
Gpam, Crls1

Metabolites
Anteisoheptadecanoyl-CoA; CDP-DG(19:0/19:0); CDP-DG(i-15:0/a-17:0); Coenzyme A; Cytidine monophosphate; Cytidine triphosphate; Dihydroxyacetone phosphate; Glycerol 3-phosphate; Hydrogen Ion; Isopentadecanoyl-CoA; LysoPA(i-15:0/0:0); NAD; NADH; PG(16:0/16:0); Phosphate; Pyrophosphate; Water

References
PMID 3027100, PMID 3755721, PMID 3015943, PMID 1721057, PMID 16682971, PMID 16141072